MCF7_Zielinski_2017_core_trimmed (MathCancer/PhysiCell), a genome-scale metabolic model of Homo sapiens: subsystems with one or two reactions
The model file names no subsystems; reactions are grouped by the subsystem or pathway that their identifiers have in BiGG, VMH, KEGG or MetaCyc, so a group may be only a fragment of its pathway.

1. atp demand
   ATP + H2O => ADP + H+ + Phosphate  (cytosol)
Subsystem: Exchange/demand reaction

1. Acetoacetyl-CoA:acetate CoA-transferase, EC 6.2.1.16
   Acetoacetate + ATP + CoA => Acetoacetyl-CoA + AMP + Diphosphate  (cytosol)
   Genes: AACS
Subsystem: Propanoate metabolism

1. acetyl-CoA carboxylase, EC 6.4.1.2
   Acetyl-CoA + ATP + Bicarbonate => ADP + H+ + Malonyl-CoA + Phosphate  (cytosol)
   Genes: ACACA or ACACA or ACACA or ACACA or ACACA or (ACACA and ACACB) or (ACACA and ACACB) or (ACACA and ACACB) or (ACACA and ACACB) or (ACACA and ACACB)
Subsystem: Membrane Lipid Metabolism

1. phosphoribosylaminoimidazole carboxylase, EC 4.1.1.21
   5-amino-1-(5-phospho-D-ribosyl)imidazole + CO2 <=> 5-amino-1-(5-phospho-D-ribosyl)imidazole-4-carboxylate + H+  (cytosol)
   Genes: PAICS
Subsystem: IMP Biosynthesis

1. carnitine O-aceyltransferase, mitochondrial, EC 2.3.1.7
   O-Acetylcarnitine + CoA <=> Acetyl-CoA + L-Carnitine  (mitochondrion)
   Genes: CRAT
Subsystem: Fatty Acid Metabolism

1. dihydrofolate reductase, EC 1.5.1.3
   7,8-Dihydrofolate + H+ + NADH <=> NAD+ + 5,6,7,8-Tetrahydrofolate  (cytosol)
   Genes: DHFR
Subsystem: Cofactor and Prosthetic Group Biosynthesis

1. dihydoorotic acid dehydrogenase (quinone10)
   (S)-Dihydroorotate [cytosol] + Ubiquinone-10 [mitochondrion] => Orotate [cytosol] + Ubiquinol-10 [mitochondrion]
   Genes: DHODH
Subsystem: Pyrimidine Biosynthesis

1. Tetrahydrobiopterin-4a-carbinolamine dehydratase
   Tetrahydrobiopterin-4a-carbinolamine => 6,7-Dihydrobiopterin + H2O  (cytosol)
   Genes: PCBD1 or PCBD1
2. 6,7-dihydropteridine reductase, EC 1.5.1.34
   6,7-Dihydrobiopterin + H+ + NADH => NAD+ + Tetrahydrobiopterin  (cytosol)
   Genes: QDPR
Subsystem: Tetrahydrobiopterin

1. electron transfer flavoprotein
   Electron transfer flavoprotein oxidized + FADH2 => Electron transfer flavoprotein reduced + FAD  (mitochondrion)
   Genes: (ETFA and ETFB) or (ETFA and ETFB)
2. Electron transfer flavoprotein-ubiquinone oxidoreductase
   Electron transfer flavoprotein reduced + Ubiquinone-10 => Electron transfer flavoprotein oxidized + Ubiquinol-10  (mitochondrion)
   Genes: ETFDH
Subsystem: Fatty acid oxidation

1. C160 fatty acid activation
   ATP + CoA + Hexadecanoate (n-C16:0) => AMP + Palmitoyl-CoA (n-C16:0CoA) + Diphosphate  (cytosol)
   Genes: ACSL5 or ACSL1 or 22305 or 22305 or ACSL3 or ACSL3
Subsystem: Fatty acid synthesis

1. fatty-acid--CoA ligase (hexadecenoate)
   ATP + CoA + Hexadecenoate (n-C16:1) <=> AMP + Hexadecenoyl-CoA (n-C16:1CoA) + Diphosphate  (cytosol)
   Genes: ACSL1
Subsystem: Fatty acid activation

1. formate dehydrogenase, EC 1.2.1.2
   Formate + NAD+ => CO2 + NADH  (cytosol)
   Genes: ALDH1L1
Subsystem: Methane metabolism

1. L-glutamate 5-semialdehyde dehydratase, reversible, mitochondrial
   L-Glutamate 5-semialdehyde <=> 1-Pyrroline-5-carboxylate + H+ + H2O  (mitochondrion)
Subsystem: Proline Metabolism

1. UTP-glucose-1-phosphate uridylyltransferase
   D-Glucose 1-phosphate + H+ + UTP => Diphosphate + UDPglucose  (cytosol)
   Genes: UGP2 or UGP2 or UGP2
Subsystem: Galactose metabolism

1. Carboxylic acid dissociation
   CO2 + H2O <=> H+ + Bicarbonate  (cytosol)
   Genes: CA3 or CA12 or CA13 or CA4 or CA7 or CA14 or CA7 or CA12 or CA1 or CA9 or CA2
Subsystem: Nitrogen metabolism

1. malic enzyme (NADP), EC 1.1.1.40
   L-Malate + NADP+ => CO2 + NADPH + Pyruvate  (cytosol)
   Genes: ME1
2. inorganic diphosphatase, EC 3.6.1.1
   H2O + Diphosphate => H+ + 2 Phosphate  (cytosol)
   Genes: PPA1
Subsystem: Anaplerotic Reactions

1. malic enzyme (NADP), mitochondrial, EC 1.1.1.40
   L-Malate + NADP+ => CO2 + NADPH + Pyruvate  (mitochondrion)
   Genes: ME2 or ME3
2. pyruvate carboxylase, EC 6.4.1.1
   ATP + Bicarbonate + Pyruvate => ADP + H+ + Oxaloacetate + Phosphate  (mitochondrion)
   Genes: PC or PC
Subsystem: Pyruvate metabolism

1. myo-inositol 1-phosphatase, EC 3.1.3.25
   H2O + 1D-myo-Inositol 1-phosphate => myo-Inositol + Phosphate  (cytosol)
   Genes: IMPA1 or IMPA2
Subsystem: Cell Envelope Biosynthesis

1. myo-Inositol-1-phosphate synthase, EC 5.5.1.4
   D-Glucose 6-phosphate => 1D-myo-Inositol 1-phosphate  (cytosol)
   Genes: ISYNA1
Subsystem: Inositol phosphate metabolism

1. nucleoside-diphosphatase (dUDP), EC 3.6.1.23
   dUDP + H2O => dUMP + H+ + Phosphate  (cytosol)
   Genes: DTYMK
2. nucleoside-diphosphate kinase (ATP:GDP), mitochondrial, EC 2.7.4.6
   ATP + GDP <=> ADP + GTP  (mitochondrion)
   Genes: NME4
Subsystem: Nucleotides

1. phosphoglucomutase, EC 5.4.2.2, 5.4.2.5, 5.4.2.8
   D-Glucose 1-phosphate <=> D-Glucose 6-phosphate  (cytosol)
   Genes: PGM1 or PGM2
Subsystem: Alternate Carbon Metabolism

1. L-Phenylalanine,tetrahydrobiopterin:oxygen oxidoreductase (4-hydroxylating)
   O2 + L-Phenylalanine + Tetrahydrobiopterin => Tetrahydrobiopterin-4a-carbinolamine + L-Tyrosine  (cytosol)
   Genes: PAH
Subsystem: Tyr, Phe, Trp Biosynthesis

1. Phosphate transporter, peroxisome
   Phosphate [cytosol] <=> Phosphate [peroxisome]
Subsystem: Transport, Glycosomal

1. phosphoribosylaminoimidazolesuccinocarboxamide synthase
   5-amino-1-(5-phospho-D-ribosyl)imidazole-4-carboxylate + L-Aspartate + ATP <=> (S)-2-[5-Amino-1-(5-phospho-D-ribosyl)imidazole-4-carboxamido]succinate + ADP + H+ + Phosphate  (cytosol)
   Genes: PAICS
Subsystem: Purine synthesis

1. phosphoribosylpyrophosphate synthetase, EC 2.7.6.1
   ATP + alpha-D-Ribose 5-phosphate <=> AMP + H+ + 5-Phospho-alpha-D-ribose 1-diphosphate  (cytosol)
   Genes: PRPS1 or PRPS2 or PRPS1L1 or PRPS1L1
Subsystem: Histidine metabolism

1. tyrosine transaminase, EC 2.6.1.1, 2.6.1.5, 2.6.1.57
   2-Oxoglutarate + L-Tyrosine <=> 3-(4-Hydroxyphenyl)pyruvate + L-Glutamate  (cytosol)
   Genes: GOT1
Subsystem: Tyrosine, Tryptophan, and Phenylalanine Metabolism

1. FADH2 transport, mitochondria
   FADH2 [cytosol] <=> FADH2 [mitochondrion]
2. FAD transport by free diffusion, mitochondria
   FAD [cytosol] <=> FAD [mitochondrion]
Subsystem: Transport, mitochondria

1. ATP maintenance requirement, EC 3.6.1.15, 3.6.1.3, 3.6.1.5
   ATP + H2O => ADP + H+ + Phosphate  (cytosol)
Subsystem: Biomass and maintenance functions